Pathway: Biosynthesis of cofactors - Methanosarcina barkeri Fusaro
KEGG pathway mba01240
Organism: Methanosarcina barkeri Fusaro (Prokaryotes > Archaea > Methanobacteriota > Methanosarcina)
Projected from a reference pathway through KEGG orthologs, so not all of it need apply to this organism.
Class: Pathway map

2-Oxocarboxylic acid chain extension, 2-oxoglutarate => 2-oxoadipate => 2-oxopimelate => 2-oxosuberate (module M00608, complete in this genome):
1. 2-Oxoglutarate + Acetyl-CoA => (R)-2-Hydroxybutane-1,2,4-tricarboxylate. Acetyl-CoA + H2O + 2-Oxoglutarate <=> (R)-2-Hydroxybutane-1,2,4-tricarboxylate + CoA (R00271, EC 2.3.3.14). Catalysed by methanogen homocitrate synthase: Mbar_A2192.
2. (R)-2-Hydroxybutane-1,2,4-tricarboxylate => (Z)-But-1-ene-1,2,4-tricarboxylate. (R)-2-Hydroxybutane-1,2,4-tricarboxylate <=> (Z)-But-1-ene-1,2,4-tricarboxylate + H2O (R03444, EC 4.2.1.114). Catalysed by methanogen homoaconitase large subunit: Mbar_A1961; methanogen homoaconitase small subunit: Mbar_A0244, Mbar_A2270.
3. (Z)-But-1-ene-1,2,4-tricarboxylate => Homoisocitrate. Homoisocitrate <=> (Z)-But-1-ene-1,2,4-tricarboxylate + H2O (R04371, EC 4.2.1.114). Catalysed by methanogen homoaconitase large subunit: Mbar_A1961; methanogen homoaconitase small subunit: Mbar_A0244, Mbar_A2270.
* Alternative to steps 2-3: (R)-2-Hydroxybutane-1,2,4-tricarboxylate <=> Homoisocitrate (R09720, EC 4.2.1.114). Catalysed by methanogen homoaconitase large subunit: Mbar_A1961; methanogen homoaconitase small subunit: Mbar_A0244, Mbar_A2270.
4. Homoisocitrate => 2-Oxoadipate. Homoisocitrate + NAD+ <=> 2-Oxoadipate + CO2 + NADH + H+ (R01934, EC 1.1.1.87). Catalysed by methanogen homoisocitrate dehydrogenase: Mbar_A0248.
5. 2-Oxoadipate + Acetyl-CoA => (R)-(Homo)2-citrate. 2-Oxoadipate + Acetyl-CoA + H2O <=> (R)-(Homo)2-citrate + CoA (R08331, EC 2.3.3.-). Catalysed by methanogen homocitrate synthase: Mbar_A2192.
6. (R)-(Homo)2-citrate => cis-(Homo)2-aconitate. (R)-(Homo)2-citrate <=> cis-(Homo)2-aconitate + H2O (R10392, EC 4.2.1.114). Catalysed by methanogen homoaconitase large subunit: Mbar_A1961; methanogen homoaconitase small subunit: Mbar_A0244, Mbar_A2270.
7. cis-(Homo)2-aconitate => (-)-threo-Iso(homo)2-citrate. cis-(Homo)2-aconitate + H2O <=> (-)-threo-Iso(homo)2-citrate (R10393, EC 4.2.1.114). Catalysed by methanogen homoaconitase large subunit: Mbar_A1961; methanogen homoaconitase small subunit: Mbar_A0244, Mbar_A2270.
* Alternative to steps 6-7: (R)-(Homo)2-citrate <=> (-)-threo-Iso(homo)2-citrate (R10391, EC 4.2.1.114). Catalysed by methanogen homoaconitase large subunit: Mbar_A1961; methanogen homoaconitase small subunit: Mbar_A0244, Mbar_A2270.
8. (-)-threo-Iso(homo)2-citrate => 2-Oxopimelate. (-)-threo-Iso(homo)2-citrate + NAD+ <=> 2-Oxopimelate + CO2 + NADH + H+ (R08214, EC 1.1.1.-). Catalysed by methanogen homoisocitrate dehydrogenase: Mbar_A0248.
9. 2-Oxopimelate + Acetyl-CoA => (R)-(Homo)3-citrate. 2-Oxopimelate + Acetyl-CoA + H2O <=> (R)-(Homo)3-citrate + CoA (R08332, EC 2.3.3.-). Catalysed by methanogen homocitrate synthase: Mbar_A2192.
10. (R)-(Homo)3-citrate => cis-(Homo)3-aconitate. (R)-(Homo)3-citrate <=> cis-(Homo)3-aconitate + H2O (R10395, EC 4.2.1.114). Catalysed by methanogen homoaconitase large subunit: Mbar_A1961; methanogen homoaconitase small subunit: Mbar_A0244, Mbar_A2270.
11. cis-(Homo)3-aconitate => (-)-threo-Iso(homo)3-citrate. cis-(Homo)3-aconitate + H2O <=> (-)-threo-Iso(homo)3-citrate (R10396, EC 4.2.1.114). Catalysed by methanogen homoaconitase large subunit: Mbar_A1961; methanogen homoaconitase small subunit: Mbar_A0244, Mbar_A2270.
* Alternative to steps 10-11: (R)-(Homo)3-citrate <=> (-)-threo-Iso(homo)3-citrate (R10394, EC 4.2.1.114). Catalysed by methanogen homoaconitase large subunit: Mbar_A1961; methanogen homoaconitase small subunit: Mbar_A0244, Mbar_A2270.
12. (-)-threo-Iso(homo)3-citrate => 2-Oxosuberate. (-)-threo-Iso(homo)3-citrate + NAD+ <=> 2-Oxosuberate + CO2 + NADH + H+ (R08215, EC 1.1.1.-). Catalysed by methanogen homoisocitrate dehydrogenase: Mbar_A0248.

De novo pyrimidine biosynthesis, glutamine (+ PRPP) => UMP (module M00051, complete in this genome):
1. L-Glutamine => Carbamoyl phosphate. 2 ATP + L-Glutamine + HCO3- + H2O <=> 2 ADP + Orthophosphate + L-Glutamate + Carbamoyl phosphate (R00575, EC 6.3.5.5). Catalysed by carbamoyl-phosphate synthase large subunit: Mbar_A2374; carbamoyl-phosphate synthase small subunit: Mbar_A2375.
2. Carbamoyl phosphate => N-Carbamoyl-L-aspartate. Carbamoyl phosphate + L-Aspartate <=> Orthophosphate + N-Carbamoyl-L-aspartate (R01397, EC 2.1.3.2). Catalysed by aspartate carbamoyltransferase catalytic subunit: Mbar_A1168; aspartate carbamoyltransferase regulatory subunit: Mbar_A1167.
3. N-Carbamoyl-L-aspartate => (S)-Dihydroorotate. (S)-Dihydroorotate + H2O <=> N-Carbamoyl-L-aspartate (R01993, EC 3.5.2.3). Catalysed by dihydroorotase: Mbar_A1783.
4. (S)-Dihydroorotate => Orotate. (S)-Dihydroorotate + NAD+ <=> Orotate + H+ + NADH (R01869, EC 1.3.1.14). Catalysed by dihydroorotate dehydrogenase electron transfer subunit: Mbar_A1467; dihydroorotate dehydrogenase (NAD+) catalytic subunit: Mbar_A1466.
5. Orotate + 5-Phospho-alpha-D-ribose 1-diphosphate => Orotidine 5'-phosphate. Orotidine 5'-phosphate + Diphosphate <=> Orotate + 5-Phospho-alpha-D-ribose 1-diphosphate (R01870, EC 2.4.2.10). Catalysed by orotate phosphoribosyltransferase: Mbar_A3515.
6. Orotidine 5'-phosphate => UMP. Orotidine 5'-phosphate <=> UMP + CO2 (R00965, EC 4.1.1.23). Catalysed by orotidine-5'-phosphate decarboxylase: Mbar_A0060.

F420 biosynthesis, archaea (module M00378, complete in this genome):
1. 5-Amino-6-(1-D-ribitylamino)uracil => 5-Amino-5-(4-hydroxybenzyl)-6-(D-ribitylimino)-5,6-dihydrouracil. 5-Amino-6-(1-D-ribitylamino)uracil + L-Tyrosine + S-Adenosyl-L-methionine <=> 5-Amino-5-(4-hydroxybenzyl)-6-(D-ribitylimino)-5,6-dihydrouracil + Iminoglycine + L-Methionine + 5'-Deoxyadenosine (R12161, EC 2.5.1.147). Catalysed by 5-amino-6-(D-ribitylamino)uracil---L-tyrosine 4-hydroxyphenyl transferase: Mbar_A3416, Mbar_A3417.
2. 5-Amino-5-(4-hydroxybenzyl)-6-(D-ribitylimino)-5,6-dihydrouracil => 7,8-Didemethyl-8-hydroxy-5-deazariboflavin. 5-Amino-5-(4-hydroxybenzyl)-6-(D-ribitylimino)-5,6-dihydrouracil + S-Adenosyl-L-methionine <=> 7,8-Didemethyl-8-hydroxy-5-deazariboflavin + Ammonia + L-Methionine + 5'-Deoxyadenosine (R12162, EC 4.3.1.32). Catalysed by 7,8-didemethyl-8-hydroxy-5-deazariboflavin synthase: Mbar_A3415.
3. New starting compound: (2S)-2-Phospholactate => (2S)-Lactyl-2-diphospho-5'-guanosine. (2S)-2-Phospholactate + GTP <=> (2S)-Lactyl-2-diphospho-5'-guanosine + Diphosphate (R09397, EC 2.7.7.68). Catalysed by 2-phospho-L-lactate/phosphoenolpyruvate guanylyltransferase: Mbar_A3418.
4. (2S)-Lactyl-2-diphospho-5'-guanosine + 7,8-Didemethyl-8-hydroxy-5-deazariboflavin => Coenzyme F420-0. 7,8-Didemethyl-8-hydroxy-5-deazariboflavin + (2S)-Lactyl-2-diphospho-5'-guanosine <=> Coenzyme F420-0 + GMP (R09398, EC 2.7.8.28). Catalysed by LPPG:FO 2-phospho-L-lactate transferase: Mbar_A1631.
5. Coenzyme F420-0 => Coenzyme F420-1. Coenzyme F420-0 + GTP + L-Glutamate <=> Coenzyme F420-1 + GDP + Orthophosphate (R09399, EC 6.3.2.31). Catalysed by coenzyme F420-0:L-glutamate ligase / coenzyme F420-1:gamma-L-glutamate ligase: Mbar_A0855.
6. Coenzyme F420-1 => Coenzyme F420. Coenzyme F420-1 + GTP + L-Glutamate <=> Coenzyme F420 + GDP + Orthophosphate (R09400, EC 6.3.2.34). Catalysed by coenzyme F420-0:L-glutamate ligase / coenzyme F420-1:gamma-L-glutamate ligase: Mbar_A0855.

Methanofuran biosynthesis (module M00935, complete in this genome):
1. D-Glyceraldehyde 3-phosphate => (5-Formylfuran-3-yl)methyl phosphate. (5-Formylfuran-3-yl)methyl phosphate + Orthophosphate + 2 H2O <=> 2 D-Glyceraldehyde 3-phosphate (R10935, EC 4.2.3.153). Catalysed by (5-formylfuran-3-yl)methyl phosphate synthase: Mbar_A1101.
2. (5-Formylfuran-3-yl)methyl phosphate => [5-(Aminomethyl)furan-3-yl]methyl phosphate. (5-Formylfuran-3-yl)methyl phosphate + L-Alanine <=> [5-(Aminomethyl)furan-3-yl]methyl phosphate + Pyruvate (R11038, EC 2.6.1.108). Catalysed by (5-formylfuran-3-yl)methyl phosphate transaminase: Mbar_A1546.
3. [5-(Aminomethyl)furan-3-yl]methyl phosphate => [5-(Aminomethyl)furan-3-yl]methyl diphosphate. [5-(Aminomethyl)furan-3-yl]methyl phosphate + ATP <=> [5-(Aminomethyl)furan-3-yl]methyl diphosphate + ADP (R11039, EC 2.7.4.31). Catalysed by 5-(aminomethyl)-3-furanmethanol phosphate kinase: Mbar_A3438.
4. New starting compound: L-Tyrosine => Tyramine. L-Tyrosine <=> Tyramine + CO2 (R00736, EC 4.1.1.25). Catalysed by tyrosine decarboxylase / aspartate 1-decarboxylase: Mbar_A0977.
5. Tyramine => gamma-Glutamyltyramine. ATP + Tyramine + L-Glutamate <=> ADP + Orthophosphate + gamma-Glutamyltyramine (R10902, EC 6.3.4.24). Catalysed by tyramine---L-glutamate ligase: Mbar_A3436.
6. [5-(Aminomethyl)furan-3-yl]methyl diphosphate + gamma-Glutamyltyramine => (4-{4-[2-(gamma-L-Glutamylamino)ethyl]phenoxymethyl}furan-2-yl)methanamine. [5-(Aminomethyl)furan-3-yl]methyl diphosphate + gamma-Glutamyltyramine <=> (4-{4-[2-(gamma-L-Glutamylamino)ethyl]phenoxymethyl}furan-2-yl)methanamine + Diphosphate (R11040, EC 2.5.1.131). Catalysed by (4-(4-[2-(gamma-L-glutamylamino)ethyl]phenoxymethyl)furan-2-yl)methanamine synthase: Mbar_A3437.

Pyrimidine ribonucleotide biosynthesis, UMP => UDP/UTP,CDP/CTP (module M00052, complete in this genome):
1. UMP <=> UDP. ATP + UMP <=> ADP + UDP (R00158, EC 2.7.4.22). Catalysed by uridylate kinase: Mbar_A0788.
2. UDP <=> UTP. ATP + UDP <=> ADP + UTP (R00156, EC 2.7.4.6). Catalysed by nucleoside-diphosphate kinase: Mbar_A3385.
3. UTP => CTP. ATP + UTP + Ammonia <=> ADP + Orthophosphate + CTP (R00571, EC 6.3.4.2). Catalysed by CTP synthase: Mbar_A3518. Alternatively: ATP + UTP + L-Glutamine + H2O <=> ADP + Orthophosphate + CTP + L-Glutamate (R00573, EC 6.3.4.2). Catalysed by CTP synthase: Mbar_A3518.
4. CTP <=> CDP. ATP + CDP <=> ADP + CTP (R00570, EC 2.7.4.6). Catalysed by nucleoside-diphosphate kinase: Mbar_A3385.

Thiamine biosynthesis, archaea, AIR (+ NAD+) => TMP/TPP (module M00896, complete in this genome):
1. Glycine + NAD+ => ADP-5-ethyl-4-methylthiazole-2-carboxylate. NAD+ + Glycine + Hydrogen sulfide <=> Nicotinamide + ADP-5-ethyl-4-methylthiazole-2-carboxylate + 3 H2O (R12026, EC 2.4.2.59). Catalysed by sulfide-dependent adenosine diphosphate thiazole synthase: Mbar_A2100.
2. ADP-5-ethyl-4-methylthiazole-2-carboxylate => 2-(2-Carboxy-4-methylthiazol-5-yl)ethyl phosphate. Reaction R10711. No gene is listed for this step.
3. New starting compound: Aminoimidazole ribotide => 4-Amino-2-methyl-5-(phosphooxymethyl)pyrimidine. Aminoimidazole ribotide + S-Adenosyl-L-methionine <=> 4-Amino-2-methyl-5-(phosphooxymethyl)pyrimidine + 5'-Deoxyadenosine + L-Methionine + Formate + CO (R03472, EC 4.1.99.17). Catalysed by phosphomethylpyrimidine synthase: Mbar_A0597, Mbar_A2129.
4. 4-Amino-2-methyl-5-(phosphooxymethyl)pyrimidine => 4-Amino-5-hydroxymethyl-2-methylpyrimidine diphosphate. ATP + 4-Amino-2-methyl-5-(phosphooxymethyl)pyrimidine <=> ADP + 4-Amino-5-hydroxymethyl-2-methylpyrimidine diphosphate (R04509, EC 2.7.4.7). Catalysed by hydroxymethylpyrimidine kinase / phosphomethylpyrimidine kinase / thiamine-phosphate diphosphorylase: Mbar_A3501.
5. 4-Amino-5-hydroxymethyl-2-methylpyrimidine diphosphate + 2-(2-Carboxy-4-methylthiazol-5-yl)ethyl phosphate => Thiamin monophosphate. 4-Amino-5-hydroxymethyl-2-methylpyrimidine diphosphate + 2-(2-Carboxy-4-methylthiazol-5-yl)ethyl phosphate <=> Thiamin monophosphate + Diphosphate + CO2 (R10712, EC 2.5.1.3). Catalysed by thiamine-phosphate pyrophosphorylase: Mbar_A3318; hydroxymethylpyrimidine kinase / phosphomethylpyrimidine kinase / thiamine-phosphate diphosphorylase: Mbar_A3501; thiamine-phosphate diphosphorylase: Mbar_A3238.
6. Thiamin monophosphate => Thiamin diphosphate. ATP + Thiamin monophosphate <=> ADP + Thiamin diphosphate (R00617, EC 2.7.4.16). Catalysed by thiamine-monophosphate kinase: Mbar_A1035.

Adenine ribonucleotide biosynthesis, IMP => ADP,ATP (module M00049, complete in this genome):
1. IMP => N6-(1,2-Dicarboxyethyl)-AMP. GTP + IMP + L-Aspartate <=> GDP + Orthophosphate + N6-(1,2-Dicarboxyethyl)-AMP (R01135, EC 6.3.4.4). Catalysed by adenylosuccinate synthase: Mbar_A0403.
2. N6-(1,2-Dicarboxyethyl)-AMP => AMP. N6-(1,2-Dicarboxyethyl)-AMP <=> Fumarate + AMP (R01083, EC 4.3.2.2). Catalysed by adenylosuccinate lyase: Mbar_A0673.
3. AMP => ADP. ATP + AMP <=> 2 ADP (R00127, EC 2.7.4.3). Catalysed by adenylate kinase: Mbar_A0086; adenylate kinase: Mbar_A0258.
4. ADP => ATP. ATP + NDP <=> ADP + Nucleoside triphosphate (R00331, EC 2.7.4.6). Catalysed by nucleoside-diphosphate kinase: Mbar_A3385.

Coenzyme F430 biosynthesis, sirohydrochlorin => coenzyme F430 (module M00836, complete in this genome):
1. Sirohydrochlorin => Nickel-sirohydrochlorin. Sirohydrochlorin + Nickel(2+) <=> Nickel-sirohydrochlorin + 2 H+ (R11626, EC 4.99.1.11). Catalysed by sirohydrochlorin cobalto/nickelchelatase: Mbar_A0344, Mbar_A2400.
2. Nickel-sirohydrochlorin => Nickel-sirohydrochlorin a,c-diamide. Nickel-sirohydrochlorin + 2 ATP + 2 L-Glutamine + 2 H2O <=> Nickel-sirohydrochlorin a,c-diamide + 2 ADP + 2 L-Glutamate + 2 Orthophosphate (R11627, EC 6.3.5.12). Catalysed by Ni-sirohydrochlorin a,c-diamide synthase: Mbar_A0348.
3. Nickel-sirohydrochlorin a,c-diamide => 15,17(3)-Seco-F430-17(3)-acid. ATP + Nickel-sirohydrochlorin a,c-diamide + 3 Reduced acceptor + H2O <=> ADP + Orthophosphate + 15,17(3)-Seco-F430-17(3)-acid + 3 Acceptor (R11628, EC 6.3.3.7). Catalysed by Ni-sirohydrochlorin a,c-diamide reductive cyclase subunit CfbC: Mbar_A0347; Ni-sirohydrochlorin a,c-diamide reductive cyclase subunit CfbD: Mbar_A0346.
4. 15,17(3)-Seco-F430-17(3)-acid => Coenzyme F430. 15,17(3)-Seco-F430-17(3)-acid + ATP <=> Coenzyme F430 + ADP + Orthophosphate (R11629, EC 6.4.1.9). Catalysed by coenzyme F430 synthetase: Mbar_A0345.

Heme biosynthesis, archaea, siroheme => heme (module M00847, complete in this genome):
1. Siroheme => 12,18-Didecarboxysiroheme. Siroheme <=> 12,18-Didecarboxysiroheme + 2 CO2 (R12000, EC 4.1.1.111). Catalysed by siroheme decarboxylase: Mbar_A1459, Mbar_A1460.
2. 12,18-Didecarboxysiroheme <=> Fe-coproporphyrin III (R12001). Catalysed by Fe-coproporphyrin III synthase: Mbar_A1793.
3. Fe-coproporphyrin III => Heme. Fe-coproporphyrin III + 2 S-Adenosyl-L-methionine <=> Heme + 2 CO2 + 2 5'-Deoxyadenosine + 2 L-Methionine (R12002, EC 1.3.98.6). Catalysed by AdoMet-dependent heme synthase: Mbar_A1458.

Cobalamin biosynthesis, anaerobic, uroporphyrinogen III => sirohydrochlorin => cobyrinate a,c-diamide (module M00924, partly present):
1. Uroporphyrinogen III => Precorrin 2. 2 S-Adenosyl-L-methionine + Uroporphyrinogen III <=> 2 S-Adenosyl-L-homocysteine + Precorrin 2 (R03194, EC 2.1.1.107). Catalysed by uroporphyrin-III C-methyltransferase: Mbar_A1791.
2. Precorrin 2 => Sirohydrochlorin. Precorrin 2 + NAD+ <=> Sirohydrochlorin + NADH + H+ (R03947, EC 1.3.1.76). Catalysed by precorrin-2 dehydrogenase: Mbar_A1461.
3. Sirohydrochlorin => Cobalt-sirohydrochlorin. Sirohydrochlorin + Cobalt ion <=> Cobalt-sirohydrochlorin + 2 H+ (R05807, EC 4.99.1.3). Catalysed by sirohydrochlorin cobalto/nickelchelatase: Mbar_A0344, Mbar_A2400.
4. Cobalt-sirohydrochlorin => Cobalt-factor III. Cobalt-sirohydrochlorin + S-Adenosyl-L-methionine <=> Cobalt-factor III + S-Adenosyl-L-homocysteine (R05808, EC 2.1.1.151). Catalysed by precorrin-2/cobalt-factor-2 C20-methyltransferase: Mbar_A0626.
5. Cobalt-factor III => Cobalt-precorrin 4. S-Adenosyl-L-methionine + Cobalt-factor III + Reduced acceptor <=> S-Adenosyl-L-homocysteine + Cobalt-precorrin 4 + Acceptor (R11580, EC 2.1.1.272). Catalysed by precorrin-3B C17-methyltransferase / cobalt-factor III methyltransferase: Mbar_A0629.
6. Cobalt-precorrin 4 => Cobalt-precorrin 5A. Cobalt-precorrin 4 + S-Adenosyl-L-methionine <=> Cobalt-precorrin 5A + S-Adenosyl-L-homocysteine (R05810, EC 2.1.1.271). Catalysed by precorrin-4/cobalt-precorrin-4 C11-methyltransferase: Mbar_A0627.
7. Cobalt-precorrin 5A => Cobalt-precorrin 5B. Reaction R07772. No gene is listed for this step.
8. Cobalt-precorrin 5B => Cobalt-precorrin 6. Cobalt-precorrin 5B + S-Adenosyl-L-methionine <=> Cobalt-precorrin 6 + S-Adenosyl-L-homocysteine (R07773, EC 2.1.1.195). Catalysed by cobalt-precorrin-5B (C1)-methyltransferase: Mbar_A1493.
9. Cobalt-precorrin 6 => Cobalt-dihydro-precorrin 6. Reaction R05812. No gene is listed for this step.
10. Cobalt-dihydro-precorrin 6 => Cobalt-precorrin 7. Cobalt-dihydro-precorrin 6 + S-Adenosyl-L-methionine <=> Cobalt-precorrin 7 + S-Adenosyl-L-homocysteine + CO2 (R07774, EC 2.1.1.196). Catalysed by cobalt-precorrin-6B (C15)-methyltransferase: Mbar_A0625.
11. Cobalt-precorrin 7 => Cobalt-precorrin 8. Cobalt-precorrin 7 + S-Adenosyl-L-methionine <=> Cobalt-precorrin 8 + S-Adenosyl-L-homocysteine (R07775, EC 2.1.1.289). Catalysed by cobalt-precorrin-7 (C5)-methyltransferase: Mbar_A1492.
12. Cobalt-precorrin 8 <=> Cobyrinate (R05814, EC 5.4.99.60). Catalysed by precorrin-8X/cobalt-precorrin-8 methylmutase: Mbar_A0630.
13. Cobyrinate => Cob(II)yrinate a,c diamide. Cobyrinate + 2 L-Glutamine + 2 ATP + 2 H2O <=> Cob(II)yrinate a,c diamide + 2 L-Glutamate + 2 ADP + 2 Orthophosphate (R05815, EC 6.3.5.11). Catalysed by cobyrinic acid a,c-diamide synthase: Mbar_A1187, Mbar_A2158.

Siroheme biosynthesis, glutamyl-tRNA => siroheme (module M00846, partly present):
1. L-Glutamyl-tRNA(Glu) => (S)-4-Amino-5-oxopentanoate. L-Glutamyl-tRNA(Glu) + NADPH + H+ <=> (S)-4-Amino-5-oxopentanoate + tRNA(Glu) + NADP+ (R04109, EC 1.2.1.70). Catalysed by glutamyl-tRNA reductase: Mbar_A1462.
2. (S)-4-Amino-5-oxopentanoate => 5-Aminolevulinate. 5-Aminolevulinate <=> (S)-4-Amino-5-oxopentanoate (R02272, EC 5.4.3.8). Catalysed by glutamate-1-semialdehyde 2,1-aminomutase: Mbar_A1464.
3. 5-Aminolevulinate => Porphobilinogen. 2 5-Aminolevulinate <=> Porphobilinogen + 2 H2O (R00036, EC 4.2.1.24). Catalysed by porphobilinogen synthase: Mbar_A1463.
4. Porphobilinogen => Hydroxymethylbilane. 4 Porphobilinogen + H2O <=> Hydroxymethylbilane + 4 Ammonia (R00084, EC 2.5.1.61). Catalysed by hydroxymethylbilane synthase: Mbar_A1465.
5. Hydroxymethylbilane => Uroporphyrinogen III. Hydroxymethylbilane <=> Uroporphyrinogen III + H2O (R03165, EC 4.2.1.75). Catalysed by uroporphyrinogen-III synthase: Mbar_A1792.
6. Uroporphyrinogen III => Precorrin 2. Reaction R03194 (Mbar_A1791), as in step 1 of module M00924.
7. Precorrin 2 => Sirohydrochlorin. Reaction R03947 (Mbar_A1461), as in step 2 of module M00924.
8. Sirohydrochlorin => Siroheme. Reaction R02864. No gene is listed for this step.

Cobalamin biosynthesis, aerobic, uroporphyrinogen III => precorrin 2 => cobyrinate a,c-diamide (module M00925, partly present):
1. Uroporphyrinogen III => Precorrin 2. Reaction R03194 (Mbar_A1791), as in step 1 of module M00924.
2. Precorrin 2 => Precorrin 3A. S-Adenosyl-L-methionine + Precorrin 2 <=> S-Adenosyl-L-homocysteine + Precorrin 3A + H+ (R03948, EC 2.1.1.130). Catalysed by precorrin-2/cobalt-factor-2 C20-methyltransferase: Mbar_A0626.
3. Precorrin 3A => Precorrin 3B. Reaction R05217. No gene is listed for this step.
4. Precorrin 3B => Precorrin 4. S-Adenosyl-L-methionine + Precorrin 3B <=> S-Adenosyl-L-homocysteine + Precorrin 4 (R05180, EC 2.1.1.131). Catalysed by precorrin-3B C17-methyltransferase / cobalt-factor III methyltransferase: Mbar_A0629.
5. Precorrin 4 => Precorrin 5. S-Adenosyl-L-methionine + Precorrin 4 <=> S-Adenosyl-L-homocysteine + Precorrin 5 (R05181, EC 2.1.1.133). Catalysed by precorrin-4/cobalt-precorrin-4 C11-methyltransferase: Mbar_A0627.
6. Precorrin 5 => Precorrin 6X. Reaction R05219. No gene is listed for this step.
7. Precorrin 6X => Precorrin 6Y. Reaction R05150. No gene is listed for this step.
8. Precorrin 6Y => Precorrin 8X. Reaction R05149. No gene is listed for this step.
9. Precorrin 8X <=> Hydrogenobyrinate (R05177, EC 5.4.99.61). Catalysed by precorrin-8X/cobalt-precorrin-8 methylmutase: Mbar_A0630.
10. Hydrogenobyrinate => Hydrogenobyrinate a,c diamide. Hydrogenobyrinate + 2 L-Glutamine + 2 ATP + 2 H2O <=> Hydrogenobyrinate a,c diamide + 2 Orthophosphate + 2 L-Glutamate + 2 ADP (R05224, EC 6.3.5.9). Catalysed by cobyrinic acid a,c-diamide synthase: Mbar_A1187, Mbar_A2158.
11. Hydrogenobyrinate a,c diamide => Cob(II)yrinate a,c diamide. Hydrogenobyrinate a,c diamide + Cobalt ion + ATP + H2O <=> Cob(II)yrinate a,c diamide + Orthophosphate + ADP + H+ (R05227, EC 6.6.1.2). Catalysed by cobaltochelatase CobN: Mbar_A1771, Mbar_A2144, Mbar_A3731.

Cobalamin biosynthesis, cobyrinate a,c-diamide => cobalamin (module M00122, partly present):
1. Cob(II)yrinate a,c diamide => Adenosyl cobyrinate a,c diamide. 2 ATP + 2 Cob(II)yrinate a,c diamide + [Reduced NADPH---hemoprotein reductase] <=> 2 Triphosphate + 2 Adenosyl cobyrinate a,c diamide + [Oxidized NADPH---hemoprotein reductase] (R12184, EC 2.5.1.17). Catalysed by cob(I)alamin adenosyltransferase: Mbar_A1365.
2. Adenosyl cobyrinate a,c diamide => Adenosyl cobyrinate hexaamide. Adenosyl cobyrinate a,c diamide + 4 L-Glutamine + 4 ATP + 4 H2O <=> Adenosyl cobyrinate hexaamide + 4 L-Glutamate + 4 Orthophosphate + 4 ADP (R05225, EC 6.3.5.10). Catalysed by adenosylcobyric acid synthase: Mbar_A3191.
3. Adenosyl cobyrinate hexaamide => Adenosyl cobinamide. ATP + Adenosyl cobyrinate hexaamide + (R)-1-Aminopropan-2-ol <=> ADP + Orthophosphate + Adenosyl cobinamide (R07302, EC 6.3.1.10). Catalysed by adenosylcobinamide-phosphate synthase: Mbar_A3454.
4. Adenosyl cobinamide => Adenosyl cobinamide phosphate. Reaction R05221 or R06558. No gene is listed for this step.
* Alternative to steps 3-4: Adenosyl cobyrinate hexaamide => Adenosyl cobinamide phosphate. Adenosyl cobyrinate hexaamide + D-1-Aminopropan-2-ol O-phosphate + ATP <=> Adenosyl cobinamide phosphate + ADP + Orthophosphate (R06529, EC 6.3.1.10). Catalysed by adenosylcobinamide-phosphate synthase: Mbar_A3454.
5. Adenosyl cobinamide phosphate => Adenosine-GDP-cobinamide. Reaction R05222. No gene is listed for this step.
6. New starting compound: Dimethylbenzimidazole => N1-(5-Phospho-alpha-D-ribosyl)-5,6-dimethylbenzimidazole. Reaction R04148. No gene is listed for this step.
7. N1-(5-Phospho-alpha-D-ribosyl)-5,6-dimethylbenzimidazole => alpha-Ribazole. Reaction R04594. No gene is listed for this step.
8. Adenosine-GDP-cobinamide + alpha-Ribazole => Cobamide coenzyme. Cobamide coenzyme + GMP <=> Adenosine-GDP-cobinamide + alpha-Ribazole (R05223, EC 2.7.8.26). Catalysed by adenosylcobinamide-GDP ribazoletransferase: Mbar_A3456.

Riboflavin biosynthesis, fungi, GTP => riboflavin/FMN/FAD (module M00911, partly present):
1. GTP => 2,5-Diamino-6-(5-phospho-D-ribosylamino)pyrimidin-4(3H)-one. Reaction R00425. No gene is listed for this step.
2. 2,5-Diamino-6-(5-phospho-D-ribosylamino)pyrimidin-4(3H)-one => 2,5-Diamino-6-(5-phospho-D-ribitylamino)pyrimidin-4(3H)-one. 2,5-Diamino-6-(5-phospho-D-ribosylamino)pyrimidin-4(3H)-one + NADH + H+ <=> 2,5-Diamino-6-(5-phospho-D-ribitylamino)pyrimidin-4(3H)-one + NAD+ (R09375, EC 1.1.1.302). Catalysed by 2,5-diamino-6-(ribosylamino)-4(3H)-pyrimidinone 5'-phosphate reductase: Mbar_A0489, Mbar_A1048. Alternatively: 2,5-Diamino-6-(5-phospho-D-ribosylamino)pyrimidin-4(3H)-one + NADPH + H+ <=> 2,5-Diamino-6-(5-phospho-D-ribitylamino)pyrimidin-4(3H)-one + NADP+ (R09376, EC 1.1.1.302). Catalysed by 2,5-diamino-6-(ribosylamino)-4(3H)-pyrimidinone 5'-phosphate reductase: Mbar_A0489, Mbar_A1048.
3. 2,5-Diamino-6-(5-phospho-D-ribitylamino)pyrimidin-4(3H)-one => 5-Amino-6-(5'-phospho-D-ribitylamino)uracil. Reaction R09377. No gene is listed for this step.
4. 5-Amino-6-(5'-phospho-D-ribitylamino)uracil => 5-Amino-6-(1-D-ribitylamino)uracil. Reaction R07280. No gene is listed for this step.
5. New starting compound: D-Ribulose 5-phosphate => L-3,4-Dihydroxybutan-2-one 4-phosphate. D-Ribulose 5-phosphate <=> L-3,4-Dihydroxybutan-2-one 4-phosphate + Formate (R07281, EC 4.1.99.12). Catalysed by 3,4-dihydroxy 2-butanone 4-phosphate synthase: Mbar_A1524.
6. 5-Amino-6-(1-D-ribitylamino)uracil + L-3,4-Dihydroxybutan-2-one 4-phosphate => 6,7-Dimethyl-8-(D-ribityl)lumazine. 5-Amino-6-(1-D-ribitylamino)uracil + L-3,4-Dihydroxybutan-2-one 4-phosphate <=> 6,7-Dimethyl-8-(D-ribityl)lumazine + 2 H2O + Orthophosphate (R04457, EC 2.5.1.78). Catalysed by 6,7-dimethyl-8-ribityllumazine synthase: Mbar_A2082.
7. 6,7-Dimethyl-8-(D-ribityl)lumazine => Riboflavin. 2 6,7-Dimethyl-8-(D-ribityl)lumazine <=> Riboflavin + 5-Amino-6-(1-D-ribitylamino)uracil (R00066, EC 2.5.1.9). Catalysed by riboflavin synthase: Mbar_A2081.
8. Riboflavin => FMN. Reaction R00549. No gene is listed for this step.
9. FMN => FAD. Reaction R00161. No gene is listed for this step.

Coenzyme A biosynthesis, archaea, 2-oxoisovalerate => 4-phosphopantoate => CoA (module M00914, partly present):
1. 3-Methyl-2-oxobutanoic acid => 2-Dehydropantoate. Reaction R01226. No gene is listed for this step.
2. 2-Dehydropantoate => (R)-Pantoate. Reaction R02472. No gene is listed for this step.
3. (R)-Pantoate => (R)-4-Phosphopantoate. ATP + (R)-Pantoate <=> ADP + (R)-4-Phosphopantoate (R09378, EC 2.7.1.169). Catalysed by pantoate kinase: Mbar_A3255.
4. (R)-4-Phosphopantoate => D-4'-Phosphopantothenate. ATP + (R)-4-Phosphopantoate + beta-Alanine <=> AMP + Diphosphate + D-4'-Phosphopantothenate (R09379, EC 6.3.2.36). Catalysed by 4-phosphopantoate---beta-alanine ligase: Mbar_A3254.
5. D-4'-Phosphopantothenate => (R)-4'-Phosphopantothenoyl-L-cysteine. CTP + D-4'-Phosphopantothenate + L-Cysteine <=> CMP + Diphosphate + (R)-4'-Phosphopantothenoyl-L-cysteine (R04231, EC 6.3.2.5). Catalysed by phosphopantothenoylcysteine decarboxylase / phosphopantothenate---cysteine ligase: Mbar_A3256.
6. (R)-4'-Phosphopantothenoyl-L-cysteine => Pantetheine 4'-phosphate. (R)-4'-Phosphopantothenoyl-L-cysteine <=> Pantetheine 4'-phosphate + CO2 (R03269, EC 4.1.1.36). Catalysed by phosphopantothenoylcysteine decarboxylase / phosphopantothenate---cysteine ligase: Mbar_A3256.
7. Pantetheine 4'-phosphate => Dephospho-CoA. ATP + Pantetheine 4'-phosphate <=> Diphosphate + Dephospho-CoA (R03035, EC 2.7.7.3). Catalysed by pantetheine-phosphate adenylyltransferase: Mbar_A2339.
8. Dephospho-CoA => CoA. GTP + Dephospho-CoA <=> GDP + CoA (R12608, EC 2.7.1.237). Catalysed by GTP-dependent dephospho-CoA kinase: Mbar_A0283.

NAD biosynthesis, aspartate => quinolinate => NAD (module M00115, partly present):
1. L-Aspartate => Iminoaspartate. L-Aspartate + NAD+ <=> Iminoaspartate + NADH + H+ (R07410, EC 1.4.1.21). Catalysed by aspartate dehydrogenase: Mbar_A1866. Alternatively: L-Aspartate + NADP+ <=> Iminoaspartate + NADPH + H+ (R07407, EC 1.4.1.21). Catalysed by aspartate dehydrogenase: Mbar_A1866.
2. Iminoaspartate => Quinolinate. Reaction R04292. No gene is listed for this step.
3. Quinolinate => Nicotinate D-ribonucleotide. Nicotinate D-ribonucleotide + Diphosphate + CO2 <=> Quinolinate + 5-Phospho-alpha-D-ribose 1-diphosphate (R03348, EC 2.4.2.19). Catalysed by nicotinate-nucleotide pyrophosphorylase (carboxylating): Mbar_A1304, Mbar_A1867.
4. Nicotinate D-ribonucleotide => Deamino-NAD+. Reaction R03005. No gene is listed for this step.
5. Deamino-NAD+ => NAD+. ATP + Deamino-NAD+ + Ammonia <=> AMP + Diphosphate + NAD+ (R00189, EC 6.3.1.5). Catalysed by NAD+ synthase: Mbar_A0269, Mbar_A2320.

Molybdenum cofactor biosynthesis, GTP => molybdenum cofactor (module M00880, partly present):
1. GTP => (8S)-3',8-Cyclo-7,8-dihydroguanosine 5'-triphosphate. GTP + S-Adenosyl-L-methionine + Reduced acceptor <=> (8S)-3',8-Cyclo-7,8-dihydroguanosine 5'-triphosphate + 5'-Deoxyadenosine + L-Methionine + Acceptor (R09394, EC 4.1.99.22). Catalysed by GTP 3',8-cyclase: Mbar_A1190.
2. (8S)-3',8-Cyclo-7,8-dihydroguanosine 5'-triphosphate => Precursor Z. (8S)-3',8-Cyclo-7,8-dihydroguanosine 5'-triphosphate + H2O <=> Precursor Z + Diphosphate (R11372, EC 4.6.1.17). Catalysed by cyclic pyranopterin monophosphate synthase: Mbar_A0364.
3. Precursor Z => Molybdopterin. Precursor Z + 2 Thiocarboxy-[sulfur-carrier protein] <=> Molybdopterin + 2 Sulfur-carrier protein (R09395, EC 2.8.1.12). Catalysed by molybdopterin synthase catalytic subunit: Mbar_A2304.
4. Molybdopterin => Adenylated molybdopterin. Reaction R09726. No gene is listed for this step.
5. Adenylated molybdopterin => Molybdoenzyme molybdenum cofactor. Adenylated molybdopterin + Molybdate <=> Molybdoenzyme molybdenum cofactor + AMP + H2O (R09735, EC 2.10.1.1). Catalysed by molybdopterin molybdotransferase: Mbar_A0495, Mbar_A0575, Mbar_A2674.

C1-unit interconversion, prokaryotes (module M00140, partly present):
1. Tetrahydrofolate => 5,10-Methylenetetrahydrofolate. 5,10-Methylenetetrahydrofolate + Glycine + H2O <=> Tetrahydrofolate + L-Serine (R00945, EC 2.1.2.1). Catalysed by glycine hydroxymethyltransferase: Mbar_A2316.
2. 5,10-Methylenetetrahydrofolate <=> 5,10-Methenyltetrahydrofolate. 5,10-Methylenetetrahydrofolate + NADP+ <=> 5,10-Methenyltetrahydrofolate + NADPH (R01220, EC 1.5.1.5). Catalysed by methylenetetrahydrofolate dehydrogenase (NADP+) / methenyltetrahydrofolate cyclohydrolase: Mbar_A2315.
3. 5,10-Methenyltetrahydrofolate <=> 10-Formyltetrahydrofolate. 5,10-Methenyltetrahydrofolate + H2O <=> 10-Formyltetrahydrofolate + H+ (R01655, EC 3.5.4.9). Catalysed by methylenetetrahydrofolate dehydrogenase (NADP+) / methenyltetrahydrofolate cyclohydrolase: Mbar_A2315.
4. 10-Formyltetrahydrofolate => Tetrahydrofolate. Reaction R00943. No gene is listed for this step.

Further reactions:
* L-Glutamate => L-Glutamyl-tRNA(Glu). tRNA(Glu) + L-Glutamate + ATP <=> L-Glutamyl-tRNA(Glu) + Diphosphate + AMP (R05578, EC 6.1.1.17). Catalysed by glutamyl-tRNA synthetase: Mbar_A1470.
* 3-Ketoglutaryl-[acp] methyl ester => 3-Hydroxyglutaryl-[acp] methyl ester. 3-Ketoglutaryl-[acp] methyl ester + NADPH + H+ <=> 3-Hydroxyglutaryl-[acp] methyl ester + NADP+ (R10116, EC 1.1.1.100). Catalysed by 3-oxoacyl-[acyl-carrier protein] reductase: Mbar_A2512.
* 3-Ketopimeloyl-[acp] methyl ester => 3-Hydroxypimeloyl-[acp] methyl ester. 3-Ketopimeloyl-[acp] methyl ester + NADPH + H+ <=> 3-Hydroxypimeloyl-[acp] methyl ester + NADP+ (R10120, EC 1.1.1.100). Catalysed by 3-oxoacyl-[acyl-carrier protein] reductase: Mbar_A2512.
* Adenylyl-[sulfur-carrier protein] => Thiocarboxy-[sulfur-carrier protein]. [Enzyme]-S-sulfanylcysteine + Adenylyl-[sulfur-carrier protein] + Reduced acceptor <=> AMP + Thiocarboxy-[sulfur-carrier protein] + [Enzyme]-cysteine + Acceptor (R07461, EC 2.8.1.4). Catalysed by tRNA uracil 4-sulfurtransferase: Mbar_A0010.
* 4-Hydroxy-3-polyprenylbenzoate => 2-Polyprenylphenol. 2-Polyprenylphenol + CO2 <=> 4-Hydroxy-3-polyprenylbenzoate (R04985, EC 4.1.1.98). Catalysed by flavin prenyltransferase: Mbar_A1628.
* L-Formylkynurenine => L-Kynurenine. L-Formylkynurenine + H2O <=> Formate + L-Kynurenine (R01959, EC 3.5.1.9). Catalysed by arylformamidase: Mbar_A0249.
* D-Mannose 1-phosphate => GDP-mannose. GTP + D-Mannose 1-phosphate <=> Diphosphate + GDP-mannose (R00885, EC 2.7.7.13). Catalysed by mannose-1-phosphate guanylyltransferase: Mbar_A1937.
* 6-(Hydroxymethyl)-7,8-dihydropterin => Dihydropteroate. 6-(Hydroxymethyl)-7,8-dihydropterin + 4-Aminobenzoate <=> Dihydropteroate + H2O (R03066, EC 2.5.1.15). Catalysed by dihydropteroate synthase: Mbar_A2314.
* 6-Hydroxymethyl-7,8-dihydropterin diphosphate => Dihydropteroate. 6-Hydroxymethyl-7,8-dihydropterin diphosphate + 4-Aminobenzoate <=> Diphosphate + Dihydropteroate (R03067, EC 2.5.1.15). Catalysed by dihydropteroate synthase: Mbar_A2314.
* D-Glucose 1-phosphate => UDP-glucose. UTP + D-Glucose 1-phosphate <=> Diphosphate + UDP-glucose (R00289, EC 2.7.7.9). Catalysed by UTP--glucose-1-phosphate uridylyltransferase: Mbar_A1121, Mbar_A2905.
* UDP-glucose => UDP-glucuronate. UDP-glucose + H2O + 2 NAD+ <=> UDP-glucuronate + 2 NADH + 2 H+ (R00286, EC 1.1.1.22). Catalysed by UDPglucose 6-dehydrogenase: Mbar_A1120.
* 2-Oxo-3-hydroxy-4-phosphobutanoate <=> O-Phospho-4-hydroxy-L-threonine. O-Phospho-4-hydroxy-L-threonine + 2-Oxoglutarate <=> 2-Oxo-3-hydroxy-4-phosphobutanoate + L-Glutamate (R05085, EC 2.6.1.52). Catalysed by phosphoserine aminotransferase: Mbar_A1294.
* Thiamin monophosphate => Thiamine. Thiamin monophosphate + H2O <=> Thiamine + Orthophosphate (R02135, EC 3.1.3.1). Catalysed by alkaline phosphatase: Mbar_A1231.
* L-Valine <=> 3-Methyl-2-oxobutanoic acid. L-Valine + 2-Oxoglutarate <=> 3-Methyl-2-oxobutanoic acid + L-Glutamate (R01214, EC 2.6.1.42). Catalysed by branched-chain amino acid aminotransferase: Mbar_A0576.
* L-Aspartate => beta-Alanine. L-Aspartate <=> beta-Alanine + CO2 (R00489, EC 4.1.1.11). Catalysed by tyrosine decarboxylase / aspartate 1-decarboxylase: Mbar_A0977.
* D-Ribose 5-phosphate + D-Glyceraldehyde 3-phosphate + L-Glutamine => Pyridoxal phosphate. D-Ribose 5-phosphate + D-Glyceraldehyde 3-phosphate + L-Glutamine <=> Pyridoxal phosphate + L-Glutamate + 3 H2O + Orthophosphate (R10089, EC 4.3.3.6). Catalysed by pyridoxal 5'-phosphate synthase pdxS subunit: Mbar_A3581; pyridoxal 5'-phosphate synthase pdxT subunit: Mbar_A3580.
* 7,8-Dihydroneopterin 3'-triphosphate => 7,8-Dihydroneopterin. 7,8-Dihydroneopterin 3'-triphosphate + 3 H2O <=> 7,8-Dihydroneopterin + 3 Orthophosphate (R04620, EC 3.1.3.1). Catalysed by alkaline phosphatase: Mbar_A1231.
* Phylloquinone => Phylloquinol. Phylloquinone + NADH + H+ <=> Phylloquinol + NAD+ (R03816, EC 1.6.5.2). Catalysed by NAD(P)H dehydrogenase (quinone): Mbar_A1308; NAD(P)H dehydrogenase (quinone): Mbar_A1914.
* 7,8-Dihydroneopterin 3'-triphosphate => 6-Pyruvoyltetrahydropterin. 7,8-Dihydroneopterin 3'-triphosphate <=> 6-Pyruvoyltetrahydropterin + Triphosphate (R04286, EC 4.2.3.12). Catalysed by 6-pyruvoyltetrahydropterin/6-carboxytetrahydropterin synthase: Mbar_A0134, Mbar_A2626.
* 4-Methyl-5-(2-phosphooxyethyl)thiazole + 4-Amino-5-hydroxymethyl-2-methylpyrimidine diphosphate => Thiamin monophosphate. 4-Amino-5-hydroxymethyl-2-methylpyrimidine diphosphate + 4-Methyl-5-(2-phosphooxyethyl)thiazole <=> Diphosphate + Thiamin monophosphate (R03223, EC 2.5.1.3). Catalysed by thiamine-phosphate pyrophosphorylase: Mbar_A3318; hydroxymethylpyrimidine kinase / phosphomethylpyrimidine kinase / thiamine-phosphate diphosphorylase: Mbar_A3501; thiamine-phosphate diphosphorylase: Mbar_A3238.
* Menaquinone => Menaquinol. Menaquinone + H+ + NADH <=> Menaquinol + NAD+ (R02964, EC 1.6.5.2). Catalysed by NAD(P)H dehydrogenase (quinone): Mbar_A1308; NAD(P)H dehydrogenase (quinone): Mbar_A1914.
* NAD+ => NADP+. ATP + NAD+ <=> ADP + NADP+ (R00104, EC 2.7.1.23). Catalysed by NAD+ kinase: Mbar_A2191.
* 6-Hydroxymethyl-7,8-dihydropterin diphosphate => N-[(7,8-Dihydropterin-6-yl)methyl]-4-(beta-D-ribofuranosyl)aniline 5'-phosphate. 6-Hydroxymethyl-7,8-dihydropterin diphosphate + 4-(beta-D-Ribofuranosyl)aniline 5'-phosphate <=> N-[(7,8-Dihydropterin-6-yl)methyl]-4-(beta-D-ribofuranosyl)aniline 5'-phosphate + Diphosphate (R10339, EC 2.5.1.105). Catalysed by 7,8-dihydropterin-6-yl-methyl-4-(beta-D-ribofuranosyl)aminobenzene 5'-phosphate synthase: Mbar_A1077, Mbar_A2125.
* 4-Amino-5-hydroxymethyl-2-methylpyrimidine => 4-Amino-2-methyl-5-(phosphooxymethyl)pyrimidine. ATP + 4-Amino-5-hydroxymethyl-2-methylpyrimidine <=> ADP + 4-Amino-2-methyl-5-(phosphooxymethyl)pyrimidine (R03471, EC 2.7.1.49). Catalysed by hydroxymethylpyrimidine kinase / phosphomethylpyrimidine kinase / thiamine-phosphate diphosphorylase: Mbar_A3501.
* 5-(2-Hydroxyethyl)-4-methylthiazole => 4-Methyl-5-(2-phosphooxyethyl)thiazole. ATP + 5-(2-Hydroxyethyl)-4-methylthiazole <=> ADP + 4-Methyl-5-(2-phosphooxyethyl)thiazole (R04448, EC 2.7.1.50). Catalysed by hydroxyethylthiazole kinase: Mbar_A3319.
* L-Methionine => S-Adenosyl-L-methionine. Orthophosphate + Diphosphate + S-Adenosyl-L-methionine <=> ATP + L-Methionine + H2O (R00177, EC 2.5.1.6). Catalysed by S-adenosylmethionine synthetase: Mbar_A1313, Mbar_A1862.
* Nicotinate => Nicotinate D-ribonucleotide. Nicotinate D-ribonucleotide + Diphosphate + ADP + Orthophosphate <=> Nicotinate + 5-Phospho-alpha-D-ribose 1-diphosphate + ATP + H2O + H+ (R01724, EC 6.3.4.21). Catalysed by nicotinate phosphoribosyltransferase: Mbar_A3022.
* Cob(I)alamin => Cobamide coenzyme. ATP + Cob(I)alamin <=> Triphosphate + Cobamide coenzyme (R01492, EC 2.5.1.17). Catalysed by cob(I)alamin adenosyltransferase: Mbar_A1365.
* 5,6,7,8-Tetrahydromethanopterin => Tetrahydrosarcinapterin. ATP + 5,6,7,8-Tetrahydromethanopterin + L-Glutamate <=> ADP + Orthophosphate + Tetrahydrosarcinapterin (R09594, EC 6.3.2.33). Catalysed by tetrahydromethanopterin:alpha-L-glutamate ligase: Mbar_A3203.
* L-Cysteine => [Enzyme]-S-sulfanylcysteine. [Enzyme]-cysteine + L-Cysteine <=> [Enzyme]-S-sulfanylcysteine + L-Alanine (R07460, EC 2.8.1.7). Catalysed by cysteine desulfurase: Mbar_A1737, Mbar_A2424, Mbar_A3201.
* 7,8-Dihydromethanopterin => 5,6,7,8-Tetrahydromethanopterin. 5,6,7,8-Tetrahydromethanopterin + Acceptor <=> 7,8-Dihydromethanopterin + Reduced acceptor (R10802, EC 1.5.99.15). Catalysed by dihydromethanopterin reductase (acceptor): Mbar_A1610.

Modules complete in this genome:
* Adenine ribonucleotide biosynthesis, IMP => ADP,ATP (M00049)
* De novo pyrimidine biosynthesis, glutamine (+ PRPP) => UMP (M00051)
* Pyrimidine ribonucleotide biosynthesis, UMP => UDP/UTP,CDP/CTP (M00052)
* F420 biosynthesis, archaea (M00378)
* 2-Oxocarboxylic acid chain extension, 2-oxoglutarate => 2-oxoadipate => 2-oxopimelate => 2-oxosuberate (M00608)
* Heme biosynthesis, archaea, siroheme => heme (M00847)
* Coenzyme F430 biosynthesis, sirohydrochlorin => coenzyme F430 (M00836)
* Pyridoxal phosphate biosynthesis, R5P + glyceraldehyde-3P + glutamine => pyridoxal-P (M00916)
* Methanofuran biosynthesis (M00935)
* Thiamine biosynthesis, archaea, AIR (+ NAD+) => TMP/TPP (M00896)
